Lysine biosynthesis in an organism or community that the file does not name
Subsystem of B_dorei (behzadk/ParaGEM), a genome-scale metabolic model of an organism or community that the file does not name. It holds 4 reactions and 3 genes.
The model file names no subsystems; reactions are grouped by the subsystem or pathway that their identifiers have in BiGG, VMH, KEGG or MetaCyc, so a group may be only a fragment of its pathway.

1. Dihydrodipicolinate reductase (NADH) reversible (DHDPRx_r), EC 1.3.1.26
   2,3-Dihydrodipicolinate + H+ + NADH <=> NAD+ + 2,3,4,5-Tetrahydrodipicolinate  (cytosol)
   Genes: EEB25470_1

2. L-2,3,4,5-tetrahydrodipicolinate N2-acetyltransferase (THPAT), EC 2.3.1.89
   Acetyl-CoA + H2O + 2,3,4,5-Tetrahydrodipicolinate => CoA + N-Acetyl-L-2-amino-6-oxopimelate  (cytosol)
   Genes: EEB23279_1

3. E N-acetyl-L,L-diaminopimelate aminotransferase (ADAPAT), EC 2.6.1.-
   L-Glutamate + N-Acetyl-L-2-amino-6-oxopimelate <=> 2-Oxoglutarate + N6-Acetyl-LL-2,6-diaminoheptanedioate  (cytosol)
   Genes: EEB26446_1

4. N-acetyl-L,L-diaminopimelate deacetylase (DAPDA), EC 3.5.1.47
   H2O + N6-Acetyl-LL-2,6-diaminoheptanedioate <=> LL-2,6-Diaminoheptanedioate + Acetate  (cytosol)

Genes: EEB26446_1, EEB25470_1, EEB23279_1